Path2Models BMID000000140666: genome-scale metabolic model of Kribbella flavida (strain DSM 17836 / JCM 10339 / NBRC 14399)
Generated automatically from KEGG and MetaCyc with the SuBliMinaL Toolbox for the Path2Models project (PMID 24180668). The file also holds 2199 placeholder transport steps without genes, one for each metabolite, which are not listed.

The model has 2201 reactions, 4336 metabolites and 2061 genes. Metabolites by compartment: intracellular 2152, extracellular 2151, biomass 33.
The model assigns no subsystems; reactions are grouped by the KEGG pathway of their KEGG reaction, so a group may be only a fragment of its pathway. Arrows are two-way because the pipeline did not curate directions.

Subsystems (reactions, genes):
- Reactions with no subsystem: 819, 808
- Purine metabolism: 87, 134
- Pyrimidine metabolism: 74, 85
- Porphyrin and chlorophyll metabolism: 62, 61
- Arginine and proline metabolism: 54, 87
- Glycolysis / Gluconeogenesis: 45, 100
- Pyruvate metabolism: 41, 81
- Amino sugar and nucleotide sugar metabolism: 39, 69
- Glycine, serine and threonine metabolism: 38, 86
- Glyoxylate and dicarboxylate metabolism: 37, 81
- Fatty acid biosynthesis: 37, 23
- Cysteine and methionine metabolism: 37, 40
- Fatty acid degradation: 34, 40
- Valine, leucine and isoleucine degradation: 33, 45
- Carbon fixation pathways in prokaryotes: 32, 87
- Methane metabolism: 30, 77
- Pentose phosphate pathway: 30, 63
- Starch and sucrose metabolism: 30, 51
- Alanine, aspartate and glutamate metabolism: 30, 51
- Phenylalanine, tyrosine and tryptophan biosynthesis: 29, 42
- Phenylalanine metabolism: 28, 47
- Aminoacyl-tRNA biosynthesis: 27, 67
- Citrate cycle (TCA cycle): 26, 54
- Galactose metabolism: 26, 31
- Fatty acid elongation: 26, 26
- One carbon pool by folate: 25, 25
- Folate biosynthesis: 25, 31
- Valine, leucine and isoleucine biosynthesis: 24, 34
- Butanoate metabolism: 23, 54
- Pantothenate and CoA biosynthesis: 23, 45
- Nicotinate and nicotinamide metabolism: 23, 39
- Fructose and mannose metabolism: 22, 30
- Propanoate metabolism: 22, 28
- Carbon fixation in photosynthetic organisms: 21, 31
- Tryptophan metabolism: 21, 46
- Terpenoid backbone biosynthesis: 21, 37
- Streptomycin biosynthesis: 20, 30
- Vitamin B6 metabolism: 20, 13
- Nitrogen metabolism: 19, 36
- Histidine metabolism: 19, 39
- Glycerophospholipid metabolism: 19, 27
- Biosynthesis of unsaturated fatty acids: 18, 28
- Ubiquinone and other terpenoid-quinone biosynthesis: 17, 20
- Lysine biosynthesis: 17, 33
- Inositol phosphate metabolism: 16, 26
- Pentose and glucuronate interconversions: 16, 24
- Glutathione metabolism: 16, 37
- Lysine degradation: 16, 36
- Peptidoglycan biosynthesis: 16, 30
- Tyrosine metabolism: 15, 22
- beta-Alanine metabolism: 14, 17
- Benzoate degradation: 13, 33
- Sulfur metabolism: 13, 25
- Selenocompound metabolism: 13, 25
- Biotin metabolism: 13, 20
- Glycerolipid metabolism: 12, 23
- Chlorocyclohexane and chlorobenzene degradation: 12, 9
- alpha-Linolenic acid metabolism: 12, 18
- Thiamine metabolism: 12, 15
- Riboflavin metabolism: 12, 24
- Cyanoamino acid metabolism: 11, 28
- Chloroalkane and chloroalkene degradation: 11, 8
- Ascorbate and aldarate metabolism: 10, 9
- Aminobenzoate degradation: 9, 22
- Phenylpropanoid biosynthesis: 9, 16
- Steroid degradation: 8, 3
- Dioxin degradation: 7, 13
- Xylene degradation: 7, 14
- Carotenoid biosynthesis: 7, 4
- Taurine and hypotaurine metabolism: 6, 14
- D-Glutamine and D-glutamate metabolism: 6, 20
- Geraniol degradation: 6, 6
- C5-Branched dibasic acid metabolism: 6, 11
- Penicillin and cephalosporin biosynthesis: 6, 10
- Styrene degradation: 6, 14
- D-Arginine and D-ornithine metabolism: 6, 1
- Sphingolipid metabolism: 6, 7
- Lipoic acid metabolism: 6, 4
- Caprolactam degradation: 5, 8
- Polyketide sugar unit biosynthesis: 5, 10
- Toluene degradation: 5, 12
- Polycyclic aromatic hydrocarbon degradation: 5, 3
- Limonene and pinene degradation: 5, 4
- Synthesis and degradation of ketone bodies: 4, 10
- Bisphenol degradation: 4, 1
- Biosynthesis of vancomycin group antibiotics: 4, 5
- Arachidonic acid metabolism: 4, 9
- Sesquiterpenoid and triterpenoid biosynthesis: 4, 1
- Biosynthesis of type II polyketide products: 4, 5
- Glycosaminoglycan degradation: 4, 4
- Glucosinolate biosynthesis: 3, 4
- Tropane, piperidine and pyridine alkaloid biosynthesis: 3, 3
- Butirosin and neomycin biosynthesis: 3, 18
- Lipopolysaccharide biosynthesis: 3, 3
- Ether lipid metabolism: 3, 2
- Nitrotoluene degradation: 3, 1
- Primary bile acid biosynthesis: 3, 2
- Retinol metabolism: 3, 9
- Novobiocin biosynthesis: 2, 5
- Isoquinoline alkaloid biosynthesis: 2, 3
- Stilbenoid, diarylheptanoid and gingerol biosynthesis: 2, 3
- Fluorobenzoate degradation: 2, 2
- D-Alanine metabolism: 2, 9
- Naphthalene degradation: 2, 2
- Ethylbenzene degradation: 2, 2
- Glycosphingolipid biosynthesis - ganglio series: 2, 3
- Biosynthesis of siderophore group nonribosomal peptides: 1, 2
- Flavonoid biosynthesis: 1, 2
- Benzoxazinoid biosynthesis: 1, 4
- Tetracycline biosynthesis: 1, 1
- Aflatoxin biosynthesis: 1, 1
- Linoleic acid metabolism: 1, 5
- Zeatin biosynthesis: 1, 1
- N-Glycan biosynthesis: 1, 2
- Steroid hormone biosynthesis: 1, 2
- Phosphonate and phosphinate metabolism: 1, 1
- Biosynthesis of ansamycins: 1, 1
- Indole alkaloid biosynthesis: 1, 1
- Insect hormone biosynthesis: 1, 0
- Atrazine degradation: 1, 1

Biomass reaction BIOMASS_REACTION: glycine + L-tyrosine zwitterion + L-aspartate(1-) + L-lysinium(1+) + L-threonine zwitterion + L-isoleucine zwitterion + L-leucine zwitterion + L-valine zwitterion + L-argininium(1+) + L-asparagine zwitterion + glutamate(1-) + L-glutamine zwitterion + L-proline + L-histidine zwitterion + L-alanine zwitterion + L-serine + L-cysteine zwitterion + L-methionine zwitterion + L-phenylalanine + L-tryptophan zwitterion + AMP + GMP(3-) + CMP + UMP(2-) + dAMP + dGMP(2-) + dCMP(2-) + dTMP + glycogen + ATP => ADP + phosphate + biomass